One subsystem of Vibrio parahaemolyticus RIMD 2210633 SEED model (ModelSEED/ProjectNotebooks), a genome-scale metabolic model of Vibrio parahaemolyticus RIMD 2210633: 5 reactions and 6 genes.

reaction | equation | compartment | EC | gene rule | PMID
Sedoheptulose-7-phosphate:D-glyceraldehyde-3-phosphate | Glyceraldehyde3-phosphate + Sedoheptulose7-phosphate <=> ribose-5-phosphate + D-Xylulose5-phosphate | cytosol | 2.2.1.1 | (peg.4261) or (peg.4933) | -
D-Fructose 6-phosphate:D-glyceraldehyde-3-phosphate glycolaldehyde | D-fructose-6-phosphate + Glyceraldehyde3-phosphate <=> D-Xylulose5-phosphate + D-Erythrose4-phosphate | cytosol | 2.2.1.1 | (peg.4261) or (peg.4933) | -
D-Ribulose-5-phosphate 3-epimerase | D-Ribulose5-phosphate <=> D-Xylulose5-phosphate | cytosol | 5.1.3.1 | peg.2741 | -
Sedoheptulose-7-phosphate:D-glyceraldehyde-3-phosphate | Glyceraldehyde3-phosphate + Sedoheptulose7-phosphate <=> D-fructose-6-phosphate + D-Erythrose4-phosphate | cytosol | 2.2.1.2 | (peg.4260) or (peg.4649) | -
beta-D-Glucose-6-phosphate:NADP+ 1-oxoreductase | NADP + beta-D-Glucose 6-phosphate <=> NADPH + H+ + 6-phospho-D-glucono-1-5-lactone | cytosol | 1.1.1.49 | peg.1710 | -

Genes: peg.4261, peg.4933, peg.4260, peg.4649, peg.2741, peg.1710

Subsystem: Pentose phosphate pathway